PWY-8427 in an organism or community that the file does not name
Subsystem of output (mishakula-group/BioEMMA_article), a genome-scale metabolic model of an organism or community that the file does not name. It holds 25 reactions and 6 genes.

- (R)-3-Hydroxybutanoyl-[acyl-carrier protein] → H2O + But-2-enoyl-[acyl-carrier protein] in the cytosol. (3R)-3-Hydroxybutanoyl-[acyl-carrier-protein] hydro-lyase (EC 4.2.1.59, 4.2.1.58, 4.2.1.60, 4.2.1.61), encoded by GJPNBCKF_00449 or GJPNBCKF_01675.
- (R)-3-Hydroxyacyl-[acyl-carrier protein] ⇌ H2O + But-2-enoyl-[acyl-carrier protein] in the cytosol. 3-hydroxyacyl-[acyl-carrier-protein] dehydratase (n-C4:0) (EC 4.2.1.59, 4.2.1.58, 4.2.1.60, 4.2.1.61), encoded by GJPNBCKF_00449 or GJPNBCKF_01675.
- D-3-Hydroxyhexanoyl-[acp] ⇌ H2O + (2E)-Hexenoyl-[acp] in the cytosol. (3R)-3-Hydroxybutanoyl-[acyl-carrier-protein] hydro-lyase (EC 4.2.1.59, 4.2.1.58, 4.2.1.60, 4.2.1.61), encoded by GJPNBCKF_00184 or GJPNBCKF_00287 or GJPNBCKF_01535 or GJPNBCKF_00449 or GJPNBCKF_01675.
- R-3-hydroxypalmitoyl-acyl-carrierprotein- ⇌ H2O + (2E)-Hexadecenoyl-[acp] in the cytosol. (3R)-3-Hydroxypalmitoyl-[acyl-carrier-protein] hydro-lyase (EC 4.2.1.59, 4.2.1.58, 4.2.1.60, 4.2.1.61), encoded by GJPNBCKF_00184 or GJPNBCKF_00287 or GJPNBCKF_01535 or GJPNBCKF_00449 or GJPNBCKF_01675.
- (R)-3-Hydroxyoctanoyl-[acyl-carrier protein] → H2O + (2E)-Octenoyl-[acp] in the cytosol. (3R)-3-Hydroxybutanoyl-[acyl-carrier-protein] hydro-lyase (EC 4.2.1.59, 4.2.1.58, 4.2.1.60, 4.2.1.61), encoded by GJPNBCKF_00184 or GJPNBCKF_00287 or GJPNBCKF_01535 or GJPNBCKF_00449 or GJPNBCKF_01675.
- HMA ⇌ H2O + (2E)-Tetradecenoyl-[acp] in the cytosol. (3R)-3-Hydroxypalmitoyl-[acyl-carrier-protein] hydro-lyase (EC 4.2.1.59, 4.2.1.58, 4.2.1.60, 4.2.1.61), encoded by GJPNBCKF_00184 or GJPNBCKF_00287 or GJPNBCKF_01535 or GJPNBCKF_00449 or GJPNBCKF_01675.
- NADP + R-3-hydroxypalmitoyl-acyl-carrierprotein- ⇌ H+ + NADPH + 3-oxohexadecanoyl-acp in the cytosol. (3R)-3-Hydroxypalmitoyl-[acyl-carrier-protein]:NADP+ oxidoreductase (EC 1.1.1.100), encoded by GJPNBCKF_00184 or GJPNBCKF_00287 or GJPNBCKF_01535 or GJPNBCKF_01369.
- NADP + D-3-Hydroxyhexanoyl-[acp] ⇌ H+ + NADPH + 3-Oxohexanoyl-[acp] in the cytosol. (3R)-3-Hydroxyhexanoyl-[acyl-carrier-protein]:NADP+ oxidoreductase (EC 1.1.1.100), encoded by GJPNBCKF_00184 or GJPNBCKF_00287 or GJPNBCKF_01535 or GJPNBCKF_01369.
- H+ + NADPH + 3-oxodecanoyl-acp → NADP + (R)-3-Hydroxydecanoyl-[acyl-carrier protein] in the cytosol. (3R)-3-Hydroxydecanoyl-[acyl-carrier-protein]:NADP+ oxidoreductase (EC 1.1.1.100), encoded by GJPNBCKF_00184 or GJPNBCKF_00287 or GJPNBCKF_01535 or GJPNBCKF_01369.
- (R)-3-Hydroxydecanoyl-[acyl-carrier protein] ⇌ H2O + (2E)-Decenoyl-[acp] in the cytosol. (3R)-3-Hydroxybutanoyl-[acyl-carrier-protein] hydro-lyase (EC 4.2.1.59, 4.2.1.58, 4.2.1.60, 4.2.1.61), encoded by GJPNBCKF_00184 or GJPNBCKF_00287 or GJPNBCKF_01535 or GJPNBCKF_00449 or GJPNBCKF_01675.
- NADP + (R)-3-Hydroxybutanoyl-[acyl-carrier protein] ⇌ H+ + NADPH + Acetoacetyl-ACP in the cytosol. (3R)-3-Hydroxybutanoyl-[acyl-carrier protein]:NADP+ oxidoreductase (EC 1.1.1.100), encoded by GJPNBCKF_00184 or GJPNBCKF_00287 or GJPNBCKF_01535 or GJPNBCKF_01369.
- NADP + D-3-Hydroxydodecanoyl-[acp] ⇌ H+ + NADPH + 3-oxododecanoyl-acp in the cytosol. (3R)-3-Hydroxydodecanoyl-[acyl-carrier-protein]:NADP+ oxidoreductase (EC 1.1.1.100), encoded by GJPNBCKF_00184 or GJPNBCKF_00287 or GJPNBCKF_01535 or GJPNBCKF_01369.
- NADP + (R)-3-Hydroxyoctanoyl-[acyl-carrier protein] ⇌ H+ + NADPH + 3-oxooctanoyl-acp in the cytosol. (3R)-3-Hydroxyoctanoyl-[acyl-carrier-protein]:NADP+ oxidoreductase (EC 1.1.1.100), encoded by GJPNBCKF_00184 or GJPNBCKF_00287 or GJPNBCKF_01535 or GJPNBCKF_01369.
- NADP + HMA ⇌ H+ + NADPH + 3-oxotetradecanoyl-acp in the cytosol. (3R)-3-Hydroxytetradecanoyl-[acyl-carrier-protein]:NADP+ oxidoreductase (EC 1.1.1.100), encoded by GJPNBCKF_00184 or GJPNBCKF_00287 or GJPNBCKF_01535 or GJPNBCKF_01369.
- R-3-hydroxypalmitoyl-acyl-carrierprotein- ⇌ H2O + 2-Hexadecenoyl-[acyl-carrier protein] in the cytosol. (3R)-3-Hydroxypalmitoyl-[acyl-carrier protein] hydro-lyase (EC 4.2.1.59, 4.2.1.58, 4.2.1.60, 4.2.1.61), encoded by GJPNBCKF_00449 or GJPNBCKF_01675.
- H+ + NADPH + 3-oxo-cis-dodec-5-enoyl-[acyl-carrier protein] ⇌ NADP + (R)-3-hydroxy-cis-dodec-5-enoyl-[acyl-carrier protein] in the cytosol. 3-oxoacyl-[acyl-carrier-protein] reductase (n-C12:1) (EC 1.1.1.100), encoded by GJPNBCKF_01369.
- (R)-3-hydroxy-cis-dodec-5-enoyl-[acyl-carrier protein] → H2O + trans-3-cis-5-dodecenoyl-[acyl-carrier protein] in the cytosol. 3-hydroxyacyl-[acyl-carrier-protein] dehydratase (n-C12:1) (EC 4.2.1.59, 4.2.1.58, 4.2.1.60, 4.2.1.61), encoded by GJPNBCKF_00449 or GJPNBCKF_01675.
- H+ + NADPH + 3-oxo-cis-myristol-7-eoyl-[acyl-carrier protein] ⇌ NADP + (R)-3-hydroxy-cis-myristol-7-eoyl-[acyl-carrier protein] in the cytosol. 3-oxoacyl-[acyl-carrier-protein] reductase (n-C14:1) (EC 1.1.1.100), encoded by GJPNBCKF_01369.
- (R)-3-hydroxy-cis-myristol-7-eoyl-[acyl-carrier protein] → H2O + trans-3-cis-7-myristoleoyl-[acyl-carrier protein] in the cytosol. 3-hydroxyacyl-[acyl-carrier-protein] dehydratase (n-C14:1) (EC 4.2.1.59, 4.2.1.58, 4.2.1.60, 4.2.1.61), encoded by GJPNBCKF_00449 or GJPNBCKF_01675.
- H+ + NADPH + 3-oxo-cis-palm-9-eoyl-[acyl-carrier protein] ⇌ NADP + (R)-3-hydroxy-cis-palm-9-eoyl-[acyl-carrier protein] in the cytosol. 3-oxoacyl-[acyl-carrier-protein] reductase (n-C16:1) (EC 1.1.1.100), encoded by GJPNBCKF_01369.
- (R)-3-hydroxy-cis-palm-9-eoyl-[acyl-carrier protein] → H2O + trans-3-cis-9-palmitoleoyl-[acyl-carrier protein] in the cytosol. 3-hydroxyacyl-[acyl-carrier-protein] dehydratase (n-C16:1) (EC 4.2.1.59, 4.2.1.58, 4.2.1.60, 4.2.1.61), encoded by GJPNBCKF_00449 or GJPNBCKF_01675.
- H+ + NADPH + 3-Oxooctadecanoyl-[acyl-carrier protein] ⇌ NADP + R-3-Hydroxyoctadecanoyl-acyl-carrierprotein- in the cytosol. 3-oxoacyl-[acyl-carrier-protein] reductase (n-C18:0) (EC 1.1.1.100), encoded by GJPNBCKF_01369.
- R-3-Hydroxyoctadecanoyl-acyl-carrierprotein- → H2O + trans-octadec-2-enoyl-[acyl-carrier protein] in the cytosol. 3-hydroxyacyl-[acyl-carrier-protein] dehydratase (n-C18:0) (EC 4.2.1.59, 4.2.1.58, 4.2.1.60, 4.2.1.61), encoded by GJPNBCKF_00449 or GJPNBCKF_01675.
- H+ + NADPH + 3-oxo-cis-vacc-11-enoyl-[acyl-carrier protein] ⇌ NADP + (R)-3-hydroxy-cis-vacc-11-enoyl-[acyl-carrier protein] in the cytosol. 3-oxoacyl-[acyl-carrier-protein] reductase (n-C18:1) (EC 1.1.1.100), encoded by GJPNBCKF_01369.
- (R)-3-hydroxy-cis-vacc-11-enoyl-[acyl-carrier protein] → H2O + trans-3-cis-11-vacceoyl-[acyl-carrier protein] in the cytosol. 3-hydroxyacyl-[acyl-carrier-protein] dehydratase (n-C18:1) (EC 4.2.1.59, 4.2.1.58, 4.2.1.60, 4.2.1.61), encoded by GJPNBCKF_00449 or GJPNBCKF_01675.